A KEGG organism pathway
Organism: Bacillus thuringiensis serovar kurstaki HD73 (Prokaryotes > Bacteria > Bacilli > Bacillus) (part 5 of 8)
Genes are placed on KEGG's reference pathway by orthology. The organism may not use every step.

## Reaction sequence 69
Step 4: D-erythro-3-Methylmalate <=> 2-Oxobutanoate. 2-Oxobutanoate + CO2 + NADH + H+ <=> D-erythro-3-Methylmalate + NAD+ (R00994, EC 1.1.1.85). Catalysed by 3-isopropylmalate dehydrogenase: HD73_1631.

## Reaction sequence 70 (genes listed for only part of it)
Step 1: 3-Phospho-D-glycerate <=> 3-Phosphonooxypyruvate. 3-Phospho-D-glycerate + NAD+ <=> 3-Phosphonooxypyruvate + NADH + H+ (R01513, EC 1.1.1.95). Catalysed by D-3-phosphoglycerate dehydrogenase / 2-oxoglutarate reductase: HD73_2761.
Step 2: 3-Phosphonooxypyruvate <=> O-Phospho-L-serine. O-Phospho-L-serine + 2-Oxoglutarate <=> 3-Phosphonooxypyruvate + L-Glutamate (R04173, EC 2.6.1.52). Catalysed by phosphoserine aminotransferase: HD73_2760.
Step 3: O-Phospho-L-serine <=> L-Serine. Reaction R00582. No gene is listed for this step.

## Reaction sequence 71 (genes listed for only part of it)
Step 1: Triacylglycerol <=> 1,2-Diacyl-sn-glycerol. Triacylglycerol + H2O <=> 1,2-Diacyl-sn-glycerol + Fatty acid (R02250, EC 3.1.1.3). Catalysed by triacylglycerol lipase: HD73_3398, HD73_5180.
Step 2: 1,2-Diacyl-sn-glycerol <=> 1-Acylglycerol. 1,2-Diacyl-sn-glycerol + H2O <=> 1-Acylglycerol + Fatty acid (R02687, EC 3.1.1.3). Catalysed by triacylglycerol lipase: HD73_3398, HD73_5180.
Step 3: 1-Acylglycerol <=> Glycerol. Reaction R01351. No gene is listed for this step.

## Reaction sequence 72
Step 1: Starch <=> D-Glucose 1-phosphate. Starch + Orthophosphate <=> Amylose + D-Glucose 1-phosphate (R02111, EC 2.4.1.1). Catalysed by glycogen phosphorylase: HD73_5182; pullulanase: HD73_3262, HD73_5011.
Step 2: D-Glucose 1-phosphate <=> D-Glucose 6-phosphate (R08639, EC 5.4.2.2). Catalysed by phosphoglucomutase: HD73_5217.

## Reaction sequence 73 (genes listed for only part of it)
Step 1: GMP <=> Guanosine. GMP + H2O <=> Guanosine + Orthophosphate (R01227, EC 3.1.3.5). Catalysed by 5'-nucleotidase: HD73_3977, HD73_4401, HD73_5347; 5'-nucleotidase / UDP-sugar diphosphatase: HD73_2848.
Step 2: Guanosine <=> Guanine. Guanosine + Orthophosphate <=> Guanine + alpha-D-Ribose 1-phosphate (R02147, EC 2.4.2.1). Catalysed by purine-nucleoside phosphorylase: HD73_4386; purine-nucleoside phosphorylase: HD73_1692; purine-nucleoside/S-methyl-5'-thioadenosine phosphorylase / adenosine deaminase: HD73_4185.
Step 3: Guanine <=> Xanthine. Reaction R01676. No gene is listed for this step.
Step 4: Xanthine <=> Urate. Reaction R02103 or R02107. No gene is listed for this step.

## Reaction sequence 74 (genes listed for only part of it)
Step 1: D-Glucose 1-phosphate <=> CDP-glucose. CTP + D-Glucose 1-phosphate <=> Diphosphate + CDP-glucose (R00956, EC 2.7.7.33). Catalysed by glucose-1-phosphate cytidylyltransferase: HD73_3622, HD73_3774.
Step 2: CDP-glucose <=> CDP-4-dehydro-6-deoxy-D-glucose. CDP-glucose <=> CDP-4-dehydro-6-deoxy-D-glucose + H2O (R02426, EC 4.2.1.45). Catalysed by CDP-glucose 4,6-dehydratase: HD73_3623, HD73_3777.
Step 3: CDP-4-dehydro-6-deoxy-D-glucose <=> CDP-4-dehydro-3,6-dideoxy-D-glucose. Reaction R03391 or R03392. No gene is listed for this step.
Step 4: CDP-4-dehydro-3,6-dideoxy-D-glucose <=> CDP-abequose. Reaction R08711. No gene is listed for this step.

## Reaction sequence 75 (genes listed for only part of it)
Step 1: UDP-glucose <=> UDP-glucuronate. UDP-glucose + H2O + 2 NAD+ <=> UDP-glucuronate + 2 NADH + 2 H+ (R00286, EC 1.1.1.22). Catalysed by UDPglucose 6-dehydrogenase: HD73_5604, HD73_5670.
Step 2: UDP-glucuronate <=> UDP-D-xylose. UDP-glucuronate <=> UDP-D-xylose + CO2 (R01384, EC 4.1.1.35). Catalysed by UDP-glucuronate decarboxylase: HD73_3625.
Step 3: UDP-D-xylose <=> UDP-L-arabinose. Reaction R01473. No gene is listed for this step.

## Reaction sequence 76 (genes listed for only part of it)
Step 1: D-Mannose <=> D-Mannose 6-phosphate. Reaction R01326. No gene is listed for this step.
Step 2: D-Mannose 6-phosphate <=> D-Mannose 1-phosphate (R01818, EC 5.4.2.8). Catalysed by mannose-1-phosphate guanylyltransferase / phosphomannomutase: HD73_4572.
Step 3: D-Mannose 1-phosphate <=> GDP-mannose. GTP + D-Mannose 1-phosphate <=> Diphosphate + GDP-mannose (R00885, EC 2.7.7.13). Catalysed by mannose-1-phosphate guanylyltransferase / phosphomannomutase: HD73_4572.

## Further reactions
- Propenoyl-CoA <=> Propanoyl-CoA. Propanoyl-CoA + NADP+ <=> Propenoyl-CoA + NADPH + H+ (R00919, EC 1.3.1.-). Catalysed by acrylyl-CoA reductase (NADPH): HD73_0918.
- (S)-Methylmalonyl-CoA <=> (R)-Methylmalonyl-CoA. (R)-Methylmalonyl-CoA <=> (S)-Methylmalonyl-CoA (R02765, EC 5.1.99.1). Catalysed by methylmalonyl-CoA/ethylmalonyl-CoA epimerase: HD73_2077.
- Catechol <=> 2-Hydroxymuconate semialdehyde. Catechol + Oxygen <=> 2-Hydroxymuconate semialdehyde (R00816, EC 1.13.11.2). Catalysed by catechol 2,3-dioxygenase: HD73_3803, HD73_4667.
- 2-Hydroxymuconate <=> gamma-Oxalocrotonate (R03966, EC 5.3.2.6). Catalysed by 4-oxalocrotonate tautomerase: HD73_5791.
- Acetaldehyde <=> Acetyl-CoA. Acetaldehyde + CoA + NAD+ <=> Acetyl-CoA + NADH + H+ (R00228, EC 1.2.1.10). Catalysed by acetaldehyde dehydrogenase / alcohol dehydrogenase: HD73_4679.
- 4-Methylcatechol <=> 2-Hydroxy-5-methyl-cis,cis-muconic semialdehyde. 4-Methylcatechol + Oxygen <=> 2-Hydroxy-5-methyl-cis,cis-muconic semialdehyde (R05295, EC 1.13.11.2). Catalysed by catechol 2,3-dioxygenase: HD73_3803, HD73_4667.
- 2-Hydroxy-5-methyl-cis,cis-muconate <=> 2-Oxo-5-methyl-cis-muconate (R05389, EC 5.3.2.6). Catalysed by 4-oxalocrotonate tautomerase: HD73_5791.
- 3-Oxo-OPC8-CoA <=> OPC6-CoA. OPC6-CoA + Acetyl-CoA <=> CoA + 3-Oxo-OPC8-CoA (R07891, EC 2.3.1.16). Catalysed by acetyl-CoA acyltransferase: HD73_5373.
- 3-Oxo-OPC6-CoA <=> OPC4-CoA. OPC4-CoA + Acetyl-CoA <=> CoA + 3-Oxo-OPC6-CoA (R07895, EC 2.3.1.16). Catalysed by acetyl-CoA acyltransferase: HD73_5373.
- 3-Oxo-OPC4-CoA <=> (+)-7-Isojasmonic acid CoA. (+)-7-Isojasmonic acid CoA + Acetyl-CoA <=> CoA + 3-Oxo-OPC4-CoA (R07899, EC 2.3.1.16). Catalysed by acetyl-CoA acyltransferase: HD73_5373.
- Pyruvate <=> Oxaloacetate. ATP + Pyruvate + HCO3- <=> ADP + Orthophosphate + Oxaloacetate (R00344, EC 6.4.1.1). Catalysed by pyruvate carboxylase: HD73_4231.
- Acetoacetyl-CoA <=> (R)-3-Hydroxybutanoyl-CoA. (R)-3-Hydroxybutanoyl-CoA + NADP+ <=> Acetoacetyl-CoA + NADPH + H+ (R01977, EC 1.1.1.36). Catalysed by acetoacetyl-CoA reductase: HD73_1545.
- (R)-3-Hydroxybutanoyl-CoA <=> Crotonoyl-CoA. (R)-3-Hydroxybutanoyl-CoA <=> Crotonoyl-CoA + H2O (R03027, EC 4.2.1.55). Catalysed by 3-hydroxybutyryl-CoA dehydratase: HD73_1541.
- (2S)-Ethylmalonyl-CoA <=> (2R)-Ethylmalonyl-CoA (R09979, EC 5.1.99.1). Catalysed by methylmalonyl-CoA/ethylmalonyl-CoA epimerase: HD73_2077.
- 2-Oxoglutarate <=> L-Glutamate. L-Glutamate + NADP+ + H2O <=> 2-Oxoglutarate + Ammonia + NADPH + H+ (R00248, EC 1.4.1.13). Catalysed by glutamate synthase (NADPH) large chain: HD73_0600.
- D-Erythrose 4-phosphate + Glycerone phosphate <=> Sedoheptulose 1,7-bisphosphate. Sedoheptulose 1,7-bisphosphate <=> Glycerone phosphate + D-Erythrose 4-phosphate (R01829, EC 4.1.2.13). Catalysed by fructose-bisphosphate aldolase, class II: HD73_5742.
- 5-Aminopentanoate <=> 5-Oxopentanoate. 5-Aminopentanoate + 2-Oxoglutarate <=> 5-Oxopentanoate + L-Glutamate (R02274, EC 2.6.1.48). Catalysed by 4-aminobutyrate aminotransferase / (S)-3-amino-2-methylpropionate transaminase / 5-aminovalerate transaminase: HD73_0366.
- 5-Oxopentanoate <=> Glutarate. 5-Oxopentanoate + NAD+ + H2O <=> Glutarate + NADH + H+ (R02401, EC 1.2.1.20). Catalysed by succinate-semialdehyde dehydrogenase / glutarate-semialdehyde dehydrogenase: HD73_0368.
- L-Lysine <=> D-Lysine (R00460, EC 5.1.1.10). Catalysed by amino-acid racemase: HD73_2463, HD73_5060.
- Hydroxypyruvate <=> D-Glycerate. D-Glycerate + NAD+ <=> Hydroxypyruvate + NADH + H+ (R01388, EC 1.1.1.81). Catalysed by glyoxylate/hydroxypyruvate/2-ketogluconate reductase: HD73_5199.
- D-Glycerate <=> 2-Phospho-D-glycerate. D-Glycerate + ATP <=> 2-Phospho-D-glycerate + ADP (R08572, EC 2.7.1.165). Catalysed by glycerate 2-kinase: HD73_0153.
- 2-Phosphoglycolate <=> Glycolate. 2-Phosphoglycolate + H2O <=> Glycolate + Orthophosphate (R01334, EC 3.1.3.18). Catalysed by phosphoglycolate phosphatase: HD73_0365, HD73_2460, HD73_2473.
- Glycolate + Oxygen <=> Glyoxylate + Hydrogen peroxide (R00475, EC 1.1.3.15). Catalysed by glycolate dehydrogenase FAD-linked subunit: HD73_1526; glycolate dehydrogenase iron-sulfur subunit: HD73_1525.
- Hydroxypyruvate <=> D-Glycerate. D-Glycerate + NADP+ <=> Hydroxypyruvate + NADPH + H+ (R01392, EC 1.1.1.79, 1.1.1.81). Catalysed by glyoxylate/hydroxypyruvate/2-ketogluconate reductase: HD73_5199.
- Uridine <=> alpha-D-Ribose 1-phosphate. Uridine + Orthophosphate <=> Uracil + alpha-D-Ribose 1-phosphate (R01876, EC 2.4.2.2). Catalysed by pyrimidine-nucleoside phosphorylase: HD73_2063, HD73_4385.
- D-Ribulose 1-phosphate <=> Glycerone phosphate. D-Ribulose 1-phosphate <=> Glycerone phosphate + Glycolaldehyde (R12696, EC 4.1.2.17). Catalysed by L-fuculose-phosphate aldolase: HD73_0462.
- 2-Methoxy-6-all-trans-polyprenyl-1,4-benzoquinol <=> 5-Methoxy-2-methyl-3-(all-trans-polyprenyl)benzene-1,4-diol. S-Adenosyl-L-methionine + 2-Methoxy-6-all-trans-polyprenyl-1,4-benzoquinol <=> S-Adenosyl-L-homocysteine + 5-Methoxy-2-methyl-3-(all-trans-polyprenyl)benzene-1,4-diol (R09737, EC 2.1.1.201). Catalysed by demethylmenaquinone methyltransferase / 2-methoxy-6-polyprenyl-1,4-benzoquinol methylase: HD73_1742.
- Cob(II)yrinate a,c diamide <=> Adenosyl cobyrinate a,c diamide. 2 ATP + 2 Cob(II)yrinate a,c diamide + [Reduced NADPH---hemoprotein reductase] <=> 2 Triphosphate + 2 Adenosyl cobyrinate a,c diamide + [Oxidized NADPH---hemoprotein reductase] (R12184, EC 2.5.1.17). Catalysed by cob(I)alamin adenosyltransferase: HD73_1707.
- (3S)-3-Hydroxyadipyl-CoA <=> 3-Oxoadipyl-CoA. (3S)-3-Hydroxyadipyl-CoA + NAD+ <=> 3-Oxoadipyl-CoA + NADH + H+ (R06941, EC 1.1.1.157). Catalysed by 3-hydroxybutyryl-CoA dehydrogenase: HD73_5750.
- 3-Oxoadipyl-CoA <=> Succinyl-CoA. Succinyl-CoA + Acetyl-CoA <=> CoA + 3-Oxoadipyl-CoA (R00829, EC 2.3.1.16). Catalysed by acetyl-CoA acyltransferase: HD73_5373.
- 3,4-Dihydroxy-L-phenylalanine <=> 4,5-seco-Dopa. 3,4-Dihydroxy-L-phenylalanine + Oxygen <=> 4,5-seco-Dopa (R08836, EC 1.13.11.-). Catalysed by 4,5-DOPA dioxygenase extradiol: HD73_2035.
- Oxaloacetate <=> L-Aspartate. L-Aspartate + 2-Oxoglutarate <=> Oxaloacetate + L-Glutamate (R00355, EC 2.6.1.1). Catalysed by aspartate aminotransferase: HD73_1778.
- N-Acetyl-L-citrulline <=> L-Citrulline. N-Acetyl-L-citrulline + H2O <=> Acetate + L-Citrulline (R09107, EC 3.5.1.16). Catalysed by acetylornithine deacetylase: HD73_2537.
- Anthraniloyl-CoA <=> 2-Methylquinolin-4-ol. Anthraniloyl-CoA + 2 Malonyl-CoA <=> 2-Methylquinolin-4-ol + 3 CO2 + 3 CoA (R12049, EC 2.3.1.-). Catalysed by acyl carrier protein: HD73_4135.
- Indoleglycerol phosphate <=> Indole. Indoleglycerol phosphate <=> Indole + D-Glyceraldehyde 3-phosphate (R02340, EC 4.2.1.20). Catalysed by tryptophan synthase alpha chain: HD73_1470; tryptophan synthase beta chain: HD73_1469.
- 2,3,4,5-Tetrahydrodipicolinate <=> LL-2,6-Diaminoheptanedioate. LL-2,6-Diaminoheptanedioate + 2-Oxoglutarate <=> 2,3,4,5-Tetrahydrodipicolinate + L-Glutamate + H2O (R07613, EC 2.6.1.83). Catalysed by LL-diaminopimelate aminotransferase: HD73_3078.
- Acetate <=> Acetyl-CoA. ATP + Acetate + CoA <=> AMP + Diphosphate + Acetyl-CoA (R00235, EC 6.2.1.1). Catalysed by acetyl-CoA synthetase: HD73_3470, HD73_4943, HD73_4965.
- 5,10-Methylenetetrahydrofolate <=> 5-Methyltetrahydrofolate. 5-Methyltetrahydrofolate + NAD+ <=> 5,10-Methylenetetrahydrofolate + NADH + H+ (R07168, EC 1.5.1.54). Catalysed by methionine synthase / methylenetetrahydrofolate reductase (NADH): HD73_4559.
- 2-Oxo-3-hydroxy-4-phosphobutanoate <=> O-Phospho-4-hydroxy-L-threonine. O-Phospho-4-hydroxy-L-threonine + 2-Oxoglutarate <=> 2-Oxo-3-hydroxy-4-phosphobutanoate + L-Glutamate (R05085, EC 2.6.1.52). Catalysed by phosphoserine aminotransferase: HD73_2760.
- L-4-Hydroxyphenylglycine + L-Arginine + L-Serine <=> Nocardicin G. 5 ATP + 3 L-4-Hydroxyphenylglycine + L-Arginine + L-Serine + H2O <=> 5 AMP + 5 Diphosphate + Nocardicin G + L-4-Hydroxyphenylglycyl-L-arginine (R10880). Catalysed by MbtH protein: HD73_2594.
- 2-Dehydro-3-deoxy-D-gluconate <=> 2-Dehydro-3-deoxy-6-phospho-D-gluconate. ATP + 2-Dehydro-3-deoxy-D-gluconate <=> ADP + 2-Dehydro-3-deoxy-6-phospho-D-gluconate (R01541, EC 2.7.1.45). Catalysed by 2-dehydro-3-deoxygluconokinase: HD73_5157.
- D-Glyceraldehyde 3-phosphate <=> 3-Phospho-D-glycerate. D-Glyceraldehyde 3-phosphate + NADP+ + H2O <=> 3-Phospho-D-glycerate + NADPH + H+ (R01058, EC 1.2.1.9). Catalysed by glyceraldehyde-3-phosphate dehydrogenase (NADP+): HD73_0986, HD73_4326.
- Thiamin monophosphate <=> Thiamine. Thiamin monophosphate + H2O <=> Thiamine + Orthophosphate (R02135, EC 3.1.3.1, 3.1.3.100). Catalysed by alkaline phosphatase: HD73_2983, HD73_4652; ribosome biogenesis GTPase / thiamine phosphate phosphatase: HD73_2176, HD73_4146.
- Thiamine <=> Thiamin diphosphate. ATP + Thiamine <=> AMP + Thiamin diphosphate (R00619, EC 2.7.6.2). Catalysed by thiamine pyrophosphokinase: HD73_4144.
- UDP-N-acetyl-alpha-D-glucosamine <=> UDP-2-acetamido-2,6-dideoxy-beta-L-arabino-hexos-4-ulose. UDP-N-acetyl-alpha-D-glucosamine <=> UDP-2-acetamido-2,6-dideoxy-beta-L-arabino-hexos-4-ulose + H2O (R09697, EC 4.2.1.115). Catalysed by UDP-N-acetylglucosamine 4,6-dehydratase: HD73_4035.
- 2-trans,6-trans-Farnesal <=> Farnesoic acid. 2-trans,6-trans-Farnesal + NAD+ + H2O <=> Farnesoic acid + NADH + H+ (R08146, EC 1.2.1.3). Catalysed by aldehyde dehydrogenase (NAD+): HD73_1514, HD73_3146, HD73_3826.
- L-Threonine <=> 2-Oxobutanoate. L-Threonine <=> 2-Oxobutanoate + Ammonia (R00996, EC 4.3.1.19). Catalysed by threonine dehydratase: HD73_2030, HD73_2681.
- 7,8-Dihydroneopterin 3'-triphosphate <=> 6-Pyruvoyltetrahydropterin. 7,8-Dihydroneopterin 3'-triphosphate <=> 6-Pyruvoyltetrahydropterin + Triphosphate (R04286, EC 4.2.3.12). Catalysed by 6-pyruvoyltetrahydropterin/6-carboxytetrahydropterin synthase: HD73_1573.
- (2S)-3-Sulfolactaldehyde <=> (S)-3-Sulfolactate. (2S)-3-Sulfolactaldehyde + NADP+ + H2O <=> (S)-3-Sulfolactate + NADPH + H+ (R11678, EC 1.2.1.97). Catalysed by 3-sulfolactaldehyde dehydrogenase: HD73_2530.
- Ammonia <=> L-Glutamine. ATP + L-Glutamate + Ammonia <=> ADP + Orthophosphate + L-Glutamine (R00253, EC 6.3.1.2). Catalysed by glutamine synthetase: HD73_3986.
- (2R)-3-Sulfolactate <=> 3-Sulfopyruvate. (2R)-3-Sulfolactate + NAD+ <=> 3-Sulfopyruvate + NADH + H+ (R07136, EC 1.1.1.37). Catalysed by malate dehydrogenase: HD73_4887.
- L-Arginine <=> L-Ornithine + Urea. L-Arginine + H2O <=> L-Ornithine + Urea (R00551, EC 3.5.3.1). Catalysed by arginase: HD73_0154.
- L-Tyrosine <=> 3-(4-Hydroxyphenyl)pyruvate. L-Tyrosine + 2-Oxoglutarate <=> 3-(4-Hydroxyphenyl)pyruvate + L-Glutamate (R00734, EC 2.6.1.1, 2.6.1.9). Catalysed by aspartate aminotransferase: HD73_1778; histidinol-phosphate aminotransferase: HD73_1748, HD73_3029.
- 3-(4-Hydroxyphenyl)pyruvate <=> Homogentisate. 3-(4-Hydroxyphenyl)pyruvate + Oxygen <=> Homogentisate + CO2 (R02521, EC 1.13.11.27). Catalysed by 4-hydroxyphenylpyruvate dioxygenase: HD73_0218.
- Homogentisate <=> 4-Maleylacetoacetate. Homogentisate + Oxygen <=> 4-Maleylacetoacetate (R02519, EC 1.13.11.5). Catalysed by homogentisate 1,2-dioxygenase: HD73_0220.
- Propanoyl-CoA <=> Propenoyl-CoA. Electron-transferring flavoprotein + Propanoyl-CoA <=> Reduced electron-transferring flavoprotein + Propenoyl-CoA (R04432, EC 1.3.8.1). Catalysed by butyryl-CoA dehydrogenase: HD73_5748.
- 3-Oxopropanoate <=> Acetyl-CoA. 3-Oxopropanoate + CoA + NAD+ <=> Acetyl-CoA + CO2 + NADH + H+ (R00705, EC 1.2.1.18, 1.2.1.27). Catalysed by malonate-semialdehyde dehydrogenase (acetylating) / methylmalonate-semialdehyde dehydrogenase: HD73_2577.
- 3-Oxopropanoate <=> Acetyl-CoA. 3-Oxopropanoate + CoA + NADP+ <=> Acetyl-CoA + CO2 + NADPH + H+ (R00706, EC 1.2.1.18). Catalysed by malonate-semialdehyde dehydrogenase (acetylating) / methylmalonate-semialdehyde dehydrogenase: HD73_2577.
- O-Phospho-L-homoserine <=> L-Threonine. O-Phospho-L-homoserine + H2O <=> L-Threonine + Orthophosphate (R01466, EC 4.2.3.1). Catalysed by threonine synthase: HD73_2131.
- Acetoacetate <=> (R)-3-Hydroxybutanoate. (R)-3-Hydroxybutanoate + NAD+ <=> Acetoacetate + NADH + H+ (R01361, EC 1.1.1.30). Catalysed by 3-hydroxybutyrate dehydrogenase: HD73_4316.
- L-Serine <=> Pyruvate. L-Serine <=> Pyruvate + Ammonia (R00220, EC 4.3.1.17, 4.3.1.19). Catalysed by L-serine dehydratase: HD73_3512, HD73_3513, HD73_4439, HD73_4440; threonine dehydratase: HD73_2030, HD73_2681.
- 3-Aminopropanal <=> beta-Alanine. 3-Aminopropanal + NAD+ + H2O <=> beta-Alanine + NADH + H+ (R00904, EC 1.2.1.3). Catalysed by aldehyde dehydrogenase (NAD+): HD73_1514, HD73_3146, HD73_3826.
- 8-Amino-7-(carboxyamino)nonanoate <=> Dethiobiotin. 8-Amino-7-(carboxyamino)nonanoate + ATP <=> Dethiobiotin + ADP + Orthophosphate (R12934, EC 6.3.3.3). Catalysed by dethiobiotin synthetase: HD73_4420.
- UDP-N-acetyl-alpha-D-glucosamine <=> UDP-N-acetyl-2-amino-2-deoxy-D-glucuronate. UDP-N-acetyl-alpha-D-glucosamine + 2 NAD+ + H2O <=> UDP-N-acetyl-2-amino-2-deoxy-D-glucuronate + 2 NADH + 2 H+ (R00421, EC 1.1.1.136). Catalysed by UDP-N-acetyl-D-glucosamine dehydrogenase: HD73_0575.
- Decaprenol phosphate + UDP-N-acetyl-D-glucosamine <=> GlcNAc-pyrophosphoryldecaprenol. UDP-N-acetyl-D-glucosamine + Decaprenol phosphate <=> UMP + GlcNAc-pyrophosphoryldecaprenol (R12075, EC 2.7.8.35). Catalysed by UDP-GlcNAc:undecaprenyl-phosphate/decaprenyl-phosphate GlcNAc-1-phosphate transferase: HD73_5605.
- 1D-myo-Inositol 3-phosphate <=> myo-Inositol. 1D-myo-Inositol 3-phosphate + H2O <=> myo-Inositol + Orthophosphate (R01187, EC 3.1.3.25). Catalysed by myo-inositol-1(or 4)-monophosphatase: HD73_4242.
- Glycerone <=> Glycerone phosphate. ATP + Glycerone <=> ADP + Glycerone phosphate (R01011, EC 2.7.1.29). Catalysed by triose/dihydroxyacetone kinase / FAD-AMP lyase (cyclizing): HD73_1125.
- gamma-L-Glutamylputrescine <=> gamma-Glutamyl-gamma-aminobutyraldehyde. gamma-L-Glutamylputrescine + H2O + Oxygen <=> gamma-Glutamyl-gamma-aminobutyraldehyde + Ammonia + Hydrogen peroxide (R07415, EC 1.4.3.-). Catalysed by gamma-glutamylputrescine oxidase: HD73_0482.
- UDP-alpha-D-galactose <=> UDP-glucose. UDP-glucose <=> UDP-alpha-D-galactose (R00291, EC 5.1.3.2). Catalysed by UDP-glucose 4-epimerase: HD73_0326, HD73_0576, HD73_5669, HD73_5863.
- 1-Acyl-sn-glycerol 3-phosphate <=> Phosphatidate. Phosphatidate + CoA <=> 1-Acyl-sn-glycerol 3-phosphate + Acyl-CoA (R02241, EC 2.3.1.51). Catalysed by 1-acyl-sn-glycerol-3-phosphate acyltransferase: HD73_0187, HD73_2481.
- [Lipoyl-carrier protein E2]-N6-octanoyl-L-lysine <=> Enzyme N6-(dihydrolipoyl)lysine. [Lipoyl-carrier protein E2]-N6-octanoyl-L-lysine + [Fe-S] cluster scaffold protein carrying a [4Fe-4S]2+ cluster + 2 S-Adenosyl-L-methionine + 2 Reduced [2Fe-2S] ferredoxin + 8 H+ <=> Enzyme N6-(dihydrolipoyl)lysine + [Fe-S] cluster scaffold protein + 2 Hydrogen sulfide + 4 Fe2+ + 2 L-Methionine + 2 5'-Deoxyadenosine + 2 Oxidized [2Fe-2S] ferredoxin (R12423, EC 2.8.1.8). Catalysed by lipoyl synthase: HD73_5343.
- 2,5-Dioxopentanoate <=> 2-Oxoglutarate. 2,5-Dioxopentanoate + NADP+ + H2O <=> 2-Oxoglutarate + NADPH + H+ (R00264, EC 1.2.1.3). Catalysed by aldehyde dehydrogenase (NAD+): HD73_1514, HD73_3146, HD73_3826.
- dTDP-4-amino-4,6-dideoxy-D-glucose <=> dTDP-4-acetamido-4,6-dideoxy-D-glucose. Acetyl-CoA + dTDP-4-amino-4,6-dideoxy-D-glucose <=> CoA + dTDP-4-acetamido-4,6-dideoxy-D-glucose (R10174, EC 2.3.1.209). Catalysed by dTDP-4-amino-4,6-dideoxy-D-glucose acyltransferase: HD73_2109.
- Chorismate <=> Prephenate (R01715, EC 5.4.99.5). Catalysed by 3-deoxy-7-phosphoheptulonate synthase / chorismate mutase: HD73_3027, HD73_4988.
- Prephenate <=> Phenylpyruvate. Prephenate <=> Phenylpyruvate + H2O + CO2 (R01373, EC 4.2.1.51). Catalysed by prephenate dehydratase: HD73_4742.
- Phenylpyruvate <=> L-Phenylalanine. L-Phenylalanine + 2-Oxoglutarate <=> Phenylpyruvate + L-Glutamate (R00694, EC 2.6.1.1, 2.6.1.9). Catalysed by aspartate aminotransferase: HD73_1778; histidinol-phosphate aminotransferase: HD73_1748, HD73_3029.
- Prephenate <=> 3-(4-Hydroxyphenyl)pyruvate. Prephenate + NAD+ <=> 3-(4-Hydroxyphenyl)pyruvate + CO2 + NADH + H+ (R01728, EC 1.3.1.12). Catalysed by prephenate dehydrogenase: HD73_3030.
- alpha-D-Glucose 6-phosphate <=> D-Glucose 1-phosphate. D-Glucose 1-phosphate <=> alpha-D-Glucose 6-phosphate (R00959, EC 5.4.2.2). Catalysed by phosphoglucomutase: HD73_5217.
- L-Ornithine <=> D-Ornithine (R00672, EC 5.1.1.10). Catalysed by amino-acid racemase: HD73_2463, HD73_5060.
- L-Arogenate <=> L-Phenylalanine. L-Arogenate <=> L-Phenylalanine + H2O + CO2 (R00691, EC 4.2.1.51). Catalysed by prephenate dehydratase: HD73_4742.
- L-Glutamate 5-semialdehyde <=> L-Glutamate. L-Glutamate 5-semialdehyde + NADP+ + H2O <=> L-Glutamate + NADPH + H+ (R13148, EC 1.2.1.88). Catalysed by 1-pyrroline-5-carboxylate dehydrogenase: HD73_0352.
- Nitrate <=> Nitrite. Nitrate + Hydroquinone <=> Nitrite + Quinone + H2O (R09497, EC 1.7.5.1). Catalysed by nitrate reductase / nitrite oxidoreductase, alpha subunit: HD73_2373; nitrate reductase / nitrite oxidoreductase, beta subunit: HD73_2374; nitrate reductase gamma subunit: HD73_2376.
- UDP-N-acetyl-alpha-D-glucosamine <=> UDP-N-acetyl-D-mannosamine (R00420, EC 5.1.3.14). Catalysed by UDP-N-acetylglucosamine 2-epimerase (non-hydrolysing): HD73_5603.
- Hexadecanoic acid <=> Palmitoyl-CoA. ATP + Hexadecanoic acid + CoA <=> AMP + Palmitoyl-CoA + Diphosphate (R01280, EC 6.2.1.3). Catalysed by long-chain-fatty-acid---CoA ligase: HD73_1245, HD73_4819.
- Ubiquinone + NADH + H+ => Ubiquinol + NAD+. Ubiquinone + NADH + H+ + 4 H+ <=> Ubiquinol + NAD+ + 4 H+ (R11945, EC 7.1.1.2). Catalysed by NADH-quinone oxidoreductase subunit A: HD73_5706; NADH-quinone oxidoreductase subunit B: HD73_5705; NADH-quinone oxidoreductase subunit C: HD73_5704; NADH-quinone oxidoreductase subunit D: HD73_5703; NADH-quinone oxidoreductase subunit H: HD73_5702; NADH-quinone oxidoreductase subunit I: HD73_5701; NADH-quinone oxidoreductase subunit J: HD73_5700; NADH-quinone oxidoreductase subunit K: HD73_5699; NADH-quinone oxidoreductase subunit L: HD73_5698; NADH-quinone oxidoreductase subunit M: HD73_5697; NADH-quinone oxidoreductase subunit N: HD73_5696.
- D-Ribose 5-phosphate <=> 5-Phospho-alpha-D-ribose 1-diphosphate. ATP + D-Ribose 5-phosphate <=> AMP + 5-Phospho-alpha-D-ribose 1-diphosphate (R01049, EC 2.7.6.1). Catalysed by ribose-phosphate pyrophosphokinase: HD73_0048.
- D-Ribose 5-phosphate + D-Glyceraldehyde 3-phosphate + L-Glutamine <=> Pyridoxal phosphate. D-Ribose 5-phosphate + D-Glyceraldehyde 3-phosphate + L-Glutamine <=> Pyridoxal phosphate + L-Glutamate + 3 H2O + Orthophosphate (R10089, EC 4.3.3.6). Catalysed by pyridoxal 5'-phosphate synthase pdxS subunit: HD73_0011; pyridoxal 5'-phosphate synthase pdxT subunit: HD73_0012.
- 2-Oxoadipate <=> Glutaryl-CoA. 2-Oxoadipate + CoA + NAD+ <=> Glutaryl-CoA + CO2 + NADH + H+ (R01933, EC 1.2.1.-). Catalysed by dihydrolipoyl dehydrogenase: HD73_3217, HD73_4253, HD73_4465; 2-oxoglutarate dehydrogenase E2 component (dihydrolipoamide succinyltransferase): HD73_1488.
- Malonyl-[acyl-carrier protein] + Hexadecanoyl-[acp] <=> 3-Oxostearoyl-[acp]. Hexadecanoyl-[acp] + Malonyl-[acyl-carrier protein] <=> 3-Oxostearoyl-[acp] + Acyl-carrier protein + CO2 (R07762, EC 2.3.1.179). Catalysed by 3-oxoacyl-[acyl-carrier-protein] synthase II: HD73_1110, HD73_1405.
- 3-Oxostearoyl-[acp] <=> (3R)-3-Hydroxyoctadecanoyl-[acyl-carrier protein]. 3-Oxostearoyl-[acp] + NADPH + H+ <=> (3R)-3-Hydroxyoctadecanoyl-[acyl-carrier protein] + NADP+ (R07763, EC 1.1.1.100). Catalysed by 3-oxoacyl-[acyl-carrier protein] reductase: HD73_0162, HD73_2725, HD73_2802, HD73_3590, HD73_3827, HD73_4071, HD73_4136, HD73_4918.
- (3R)-3-Hydroxyoctadecanoyl-[acyl-carrier protein] <=> (2E)-Octadecenoyl-[acp]. (3R)-3-Hydroxyoctadecanoyl-[acyl-carrier protein] <=> (2E)-Octadecenoyl-[acp] + H2O (R07764, EC 2.3.1.-, 4.2.1.-). Catalysed by 3-hydroxyacyl-[acyl-carrier-protein] dehydratase: HD73_3077, HD73_5684.
- (2E)-Octadecenoyl-[acp] <=> Octadecanoyl-[acyl-carrier protein]. (2E)-Octadecenoyl-[acp] + NADH + H+ <=> Octadecanoyl-[acyl-carrier protein] + NAD+ (R07765, EC 1.3.1.9). Catalysed by enoyl-[acyl-carrier protein] reductase I: HD73_1447.
- Octanoic acid <=> [Lipoyl-carrier protein E2]-N6-octanoyl-L-lysine. ATP + Octanoic acid + Lipoyl-carrier protein E2 <=> [Lipoyl-carrier protein E2]-N6-octanoyl-L-lysine + AMP + Diphosphate (R12429, EC 6.3.1.20). Catalysed by lipoate---protein ligase: HD73_1243.
- Retinol <=> Retinal. Retinol + NAD+ <=> Retinal + NADH + H+ (R02124, EC 1.1.1.1). Catalysed by alcohol dehydrogenase: HD73_3744; S-(hydroxymethyl)glutathione dehydrogenase / alcohol dehydrogenase: HD73_2858; alcohol dehydrogenase, propanol-preferring: HD73_2507.
- CoA <=> Acyl-carrier protein. CoA + Apo-[acyl-carrier protein] <=> Adenosine 3',5'-bisphosphate + Acyl-carrier protein (R01625, EC 2.7.8.7, 2.7.8.-). Catalysed by holo-[acyl-carrier protein] synthase: HD73_0228; 4'-phosphopantetheinyl transferase: HD73_2596, HD73_2723.
- Butanoyl-CoA <=> Acetoacetyl-CoA. Butanoyl-CoA + Acetoacetate <=> Butanoic acid + Acetoacetyl-CoA (R01365, EC 2.8.3.9). Catalysed by acetate CoA/acetoacetate CoA-transferase alpha subunit: HD73_2535; acetate CoA/acetoacetate CoA-transferase beta subunit: HD73_2536.
- Acetoacetyl-CoA <=> Acetoacetate. Acetoacetyl-CoA + Acetate <=> Acetoacetate + Acetyl-CoA (R01359, EC 2.8.3.8). Catalysed by acetate CoA/acetoacetate CoA-transferase alpha subunit: HD73_2535; acetate CoA/acetoacetate CoA-transferase beta subunit: HD73_2536.
- Acetoacetyl-CoA <=> (S)-3-Hydroxybutanoyl-CoA. (S)-3-Hydroxybutanoyl-CoA + NADP+ <=> Acetoacetyl-CoA + NADPH + H+ (R01976, EC 1.1.1.157). Catalysed by 3-hydroxybutyryl-CoA dehydrogenase: HD73_5750.
- (R)-3-Hydroxybutanoyl-CoA <=> Poly-beta-hydroxybutyrate. n (R)-3-Hydroxybutanoyl-CoA <=> Poly-beta-hydroxybutyrate + n CoA (R04254, EC 2.3.1.304). Catalysed by poly[(R)-3-hydroxyalkanoate] polymerase subunit PhaC: HD73_1547.
- 3-Oxopropanoate <=> beta-Alanine. beta-Alanine + 2-Oxoglutarate <=> 3-Oxopropanoate + L-Glutamate (R00908, EC 2.6.1.19). Catalysed by 4-aminobutyrate aminotransferase / (S)-3-amino-2-methylpropionate transaminase / 5-aminovalerate transaminase: HD73_0366.
- Propanoyl-CoA <=> Propanoyl phosphate. Propanoyl-CoA + Orthophosphate <=> Propanoyl phosphate + CoA (R00921, EC 2.3.1.8). Catalysed by phosphate acetyltransferase: HD73_5800.
- Propanoyl-CoA <=> 2-Methylacetoacetyl-CoA. Propanoyl-CoA + Acetyl-CoA <=> CoA + 2-Methylacetoacetyl-CoA (R00927, EC 2.3.1.16). Catalysed by acetyl-CoA acyltransferase: HD73_5373.
- Propanoyl-CoA <=> Enzyme N6-(S-propyldihydrolipoyl)lysine. Propanoyl-CoA + Enzyme N6-(dihydrolipoyl)lysine <=> CoA + Enzyme N6-(S-propyldihydrolipoyl)lysine (R10998, EC 2.3.1.168). Catalysed by 2-oxoisovalerate dehydrogenase E2 component (dihydrolipoyl transacylase): HD73_4462.
- Fumarate <=> L-Aspartate. L-Aspartate <=> Fumarate + Ammonia (R00490, EC 4.3.1.1). Catalysed by aspartate ammonia-lyase: HD73_0685, HD73_1984.
- L-Glutamate <=> L-Glutamine. L-Glutamine + H2O <=> L-Glutamate + Ammonia (R00256, EC 3.5.1.2, 6.3.5.5). Catalysed by glutaminase: HD73_0568; carbamoyl-phosphate synthase large subunit: HD73_4170; carbamoyl-phosphate synthase small subunit: HD73_4171; phosphoribosylformylglycinamidine synthase subunit PurQ / glutaminase: HD73_0336.
- 2-Oxoglutaramate <=> 2-Oxoglutarate. 2-Oxoglutaramate + H2O <=> 2-Oxoglutarate + Ammonia (R00269, EC 3.5.1.3). Catalysed by omega-amidase: HD73_4333.
- L-Glutamate <=> D-Glutamate (R00260, EC 5.1.1.3). Catalysed by glutamate racemase: HD73_4790.
- 2-Oxoglutarate <=> L-Glutamate. 2 L-Glutamate + NADP+ <=> L-Glutamine + 2-Oxoglutarate + NADPH + H+ (R00114, EC 1.4.1.13). Catalysed by glutamate synthase (NADPH) large chain: HD73_0600.
- L-Glutamate <=> (S)-1-Pyrroline-5-carboxylate. (S)-1-Pyrroline-5-carboxylate + NAD+ + 2 H2O <=> L-Glutamate + NADH + H+ (R00707, EC 1.2.1.88). Catalysed by 1-pyrroline-5-carboxylate dehydrogenase: HD73_0352.
- 2-Oxoglutarate <=> L-Glutamate. L-Glutamate + NAD+ + H2O <=> 2-Oxoglutarate + Ammonia + NADH + H+ (R00243, EC 1.4.1.2). Catalysed by glutamate dehydrogenase: HD73_1719.
- Glyoxylate <=> Glycolate. Glycolate + NADP+ <=> Glyoxylate + NADPH + H+ (R00465, EC 1.1.1.79). Catalysed by glyoxylate/hydroxypyruvate/2-ketogluconate reductase: HD73_5199.
- (4R)-4-Hydroxy-2-oxoglutarate <=> L-erythro-4-Hydroxyglutamate. L-erythro-4-Hydroxyglutamate + 2-Oxoglutarate <=> (4R)-4-Hydroxy-2-oxoglutarate + L-Glutamate (R05052, EC 2.6.1.1). Catalysed by aspartate aminotransferase: HD73_1778.

This pathway is Metabolic pathways - Bacillus thuringiensis serovar kurstaki HD73.
KEGG pathway btt01100
